communityA_742823_3_modelXA_1297617_3_model (LuisSoares/MMinte): Reactions with no subsystem (part 3 of 11)
Organism: Sutterella wadsworthensis 2_1_59BFAA
1970 reactions and 1198 genes.

324. Lysophospholipase L1 2 acylglycerophosphoethanolamine n C18 1 periplasm
   H2O + L 2 Lysophosphatidylethanolamine ⇌ H + Glycerophosphoethanolamine + octadecenoate  (cytosol_0)
   Genes: fig|742823.3.peg.1041

325. Lysophospholipase L2 2 acylglycerophosphoethanolamine n C16 0
   H2O + 2 Acyl sn glycero 3 phosphoethanolamine n C16 0 ⇌ H + Palmitate + Glycerophosphoethanolamine  (cytosol_0)
   Genes: fig|742823.3.peg.1041

326. Lysophospholipase L1 2 acylglycerophosphoglycerol n C16 0 periplasm
   H2O + 1 Acyl sn glycero 3 phosphoglycerol hexadecanoyl ⇌ H + Palmitate + Glycerophosphoglycerol  (cytosol_0)
   Genes: fig|742823.3.peg.1041

327. Palmitate CoA ligase AMP forming
   ATP + CoA + Palmitate → PPi + AMP + H + Palmitoyl CoA  (cytosol_0)
   Genes: (fig|742823.3.peg.66) or (fig|742823.3.peg.65) or (fig|742823.3.peg.452) or (fig|742823.3.peg.609) or (fig|742823.3.peg.2254)

328. Lysophospholipase L2 2 acylglycerophosphoglycerol n C16 0
   H2O + 2 Acyl sn glycero 3 phosphoglycerol hexadecanoyl ⇌ H + Palmitate + Glycerophosphoglycerol  (cytosol_0)
   Genes: fig|742823.3.peg.1041

329. Lysophospholipase L1 2 acylglycerophosphoethanolamine n C16 0 periplasm
   H2O + 1 Acyl sn glycero 3 phosphoethanolamine hexadecanoyl ⇌ H + Palmitate + Glycerophosphoethanolamine  (cytosol_0)
   Genes: fig|742823.3.peg.1041

330. Lysophospholipase L2 2 acylglycerophosphoethanolamine n C18 1
   H2O + 2 Acyl sn glycero 3 phosphoethanolamine octadec 11 enoyl ⇌ H + Glycerophosphoethanolamine + octadecenoate  (cytosol_0)
   Genes: fig|742823.3.peg.1041

331. Lysophospholipase L2 2 acylglycerophosphoethanolamine n C18 0
   H2O + 2 Acyl sn glycero 3 phosphoethanolamine n C18 0 ⇌ H + Glycerophosphoethanolamine + ocdca  (cytosol_0)
   Genes: fig|742823.3.peg.1041

332. Lysophospholipase L1 2 acylglycerophosphoethanolamine n C14 0 periplasm
   H2O + 1 Acyl sn glycero 3 phosphoethanolamine tetradecanoyl ⇌ H + Glycerophosphoethanolamine + Myristic acid  (cytosol_0)
   Genes: fig|742823.3.peg.1041

333. Lysophospholipase L1 2 acylglycerophosphoethanolamine n C12 0 periplasm
   H2O + 1 Acyl sn glycero 3 phosphoethanolamine dodecanoyl ⇌ H + Glycerophosphoethanolamine + ddca  (cytosol_0)
   Genes: fig|742823.3.peg.1041

334. sn Glycero 3 phosphoethanolamine glycerophosphohydrolase
   H2O + Glycerophosphoethanolamine → H + Glycerol 3 phosphate + Aminoethanol  (cytosol_0)
   Genes: fig|742823.3.peg.172

335. ethanolamine ammonia lyase acetaldehyde forming
   Aminoethanol → NH3 + Acetaldehyde  (cytosol_0)
   Genes: RefSeq.742823.3.ADMG01000058.CDS.11238.12605.rev or (fig|742823.3.peg.2303)

336. Lysophospholipase L1 2 acylglycerophosphoethanolamine n C14 1 periplasm
   H2O + 1 Acyl sn glycero 3 phosphoethanolamine tetradec 7 enoyl ⇌ H + Glycerophosphoethanolamine + tetradecenoate  (cytosol_0)
   Genes: fig|742823.3.peg.1041

337. Lysophospholipase L2 2 acylglycerophosphoethanolamine n C16 1
   H2O + 2 Acyl sn glycero 3 phosphoethanolamine hexadec 9 enoyl ⇌ H + Glycerophosphoethanolamine + hexadecenoate  (cytosol_0)
   Genes: fig|742823.3.peg.1041

338. Lysophospholipase L1 2 acylglycerophosphoglycerol n C16 1 periplasm
   H2O + 1 Acyl sn glycero 3 phosphoglycerol hexadec 9 enoyl ⇌ H + Glycerophosphoglycerol + hexadecenoate  (cytosol_0)
   Genes: fig|742823.3.peg.1041

339. Glycerophosphodiester phosphodiesterase
   H2O + Glycerophosphoglycerol → H + Glycerol 3 phosphate + Glycerol  (cytosol_0)
   Genes: fig|742823.3.peg.172

340. Lysophospholipase L2 2 acylglycerophosphoglycerol n C12 0
   H2O + 2 Acyl sn glycero 3 phosphoglycerol dodecanoyl ⇌ H + ddca + Glycerophosphoglycerol  (cytosol_0)
   Genes: fig|742823.3.peg.1041

341. Lysophospholipase L1 2 acylglycerophosphoglycerol n C12 0 periplasm
   H2O + 1 Acyl sn glycero 3 phosphoglycerol dodecanoyl ⇌ H + ddca + Glycerophosphoglycerol  (cytosol_0)
   Genes: fig|742823.3.peg.1041

342. Lysophospholipase L1 2 acylglycerophosphoglycerol n C18 0 periplasm
   H2O + 1 Acyl sn glycero 3 phosphoglycerol octadecanoyl ⇌ H + ocdca + Glycerophosphoglycerol  (cytosol_0)
   Genes: fig|742823.3.peg.1041

343. Lysophospholipase L2 2 acylglycerophosphoglycerol n C18 0
   H2O + 2 Acyl sn glycero 3 phosphoglycerol octadecanoyl ⇌ H + ocdca + Glycerophosphoglycerol  (cytosol_0)
   Genes: fig|742823.3.peg.1041

344. acyl coenzyme A ligase
   ATP + CoA + ocdca → PPi + AMP + H + strcoa  (cytosol_0)
   Genes: (fig|742823.3.peg.66) or (fig|742823.3.peg.65) or (fig|742823.3.peg.452) or (fig|742823.3.peg.609) or (fig|742823.3.peg.2254)

345. Lysophospholipase L1 2 acylglycerophosphoglycerol n C14 1 periplasm
   H2O + 1 Acyl sn glycero 3 phosphoglycerol tetradec 7 enoyl ⇌ H + Glycerophosphoglycerol + tetradecenoate  (cytosol_0)
   Genes: fig|742823.3.peg.1041

346. Lysophospholipase L2 2 acylglycerophosphoglycerol n C14 0
   H2O + 2 Acyl sn glycero 3 phosphoglycerol tetradecanoyl ⇌ H + Glycerophosphoglycerol + Myristic acid  (cytosol_0)
   Genes: fig|742823.3.peg.1041

347. Lysophospholipase L2 2 acylglycerophosphoglycerol n C18 1
   H2O + 2 Acyl sn glycero 3 phosphoglycerol octadec 11 enoyl ⇌ H + Glycerophosphoglycerol + octadecenoate  (cytosol_0)
   Genes: fig|742823.3.peg.1041

348. Lysophospholipase L1 2 acylglycerophosphoglycerol n C14 0 periplasm
   H2O + 1 Acyl sn glycero 3 phosphoglycerol tetradecanoyl ⇌ H + Glycerophosphoglycerol + Myristic acid  (cytosol_0)
   Genes: fig|742823.3.peg.1041

349. Lysophospholipase L1 2 acylglycerophosphoglycerol n C18 1 periplasm
   H2O + 1 Acyl sn glycero 3 phosphoglycerol octadec 11 enoyl ⇌ H + Glycerophosphoglycerol + octadecenoate  (cytosol_0)
   Genes: fig|742823.3.peg.1041

350. Lysophospholipase L2 2 acylglycerophosphoglycerol n C16 1
   H2O + 2 Acyl sn glycero 3 phosphoglycerol hexadec 9 enoyl ⇌ H + Glycerophosphoglycerol + hexadecenoate  (cytosol_0)
   Genes: fig|742823.3.peg.1041

351. fatty acid CoA ligase hexadecenoate peroxisomal
   ATP + CoA + hexadecenoate → PPi + AMP + Hexadecenoyl CoA  (cytosol_0)
   Genes: (fig|742823.3.peg.66) or (fig|742823.3.peg.65) or (fig|742823.3.peg.452) or (fig|742823.3.peg.609) or (fig|742823.3.peg.2254)

352. fatty acid CoA ligase octadecenoate
   ATP + CoA + octadecenoate → PPi + AMP + Octadecenoyl CoA  (cytosol_0)
   Genes: (fig|742823.3.peg.66) or (fig|742823.3.peg.65) or (fig|742823.3.peg.452) or (fig|742823.3.peg.609) or (fig|742823.3.peg.2254)

353. acyl coenzyme A ligase
   ATP + CoA + Myristic acid → PPi + AMP + H + Myristoyl CoA  (cytosol_0)
   Genes: (fig|742823.3.peg.66) or (fig|742823.3.peg.65) or (fig|742823.3.peg.452) or (fig|742823.3.peg.609) or (fig|742823.3.peg.2254)

354. Malonyl CoA acyl carrier protein S malonyltransferase
   H + Malonyl CoA + ACP ⇌ CoA + Malonyl acyl carrierprotein  (cytosol_0)
   Genes: (fig|742823.3.peg.279) or RefSeq.742823.3.ADMG01000008.CDS.18427.19356.rev

355. 7 methyl octanoyl ACP malonyl acyl carrier protein C acyltransferase decarboxylating
   Malonyl acyl carrierprotein + 7 methyl octanoyl ACP → CO2 + ACP + 9 methyl 3 oxo decanoyl ACP  (cytosol_0)
   Genes: (fig|742823.3.peg.280) and (fig|742823.3.peg.276)

356. 12 methyl tetra decanoyl ACP acyl carrier protein transferase
   CoA + 2 H + 12 methyl tetra decanoyl ACP ⇌ fa4coa + ACP  (cytosol_0)
   Genes: (fig|742823.3.peg.279) or RefSeq.742823.3.ADMG01000008.CDS.18427.19356.rev

357. 12 methyl tridecanoyl ACP acyl carrier protein transferase
   CoA + 2 H + 12 methyl tridecanoyl ACP ⇌ fa1coa + ACP  (cytosol_0)
   Genes: (fig|742823.3.peg.279) or RefSeq.742823.3.ADMG01000008.CDS.18427.19356.rev

358. acetyl CoA acyl carrier protein S acetyltransferase
   Acetyl CoA + ACP ⇌ CoA + Acetyl ACP  (cytosol_0)
   Genes: (fig|742823.3.peg.280) and (fig|742823.3.peg.276)

359. Acyl acyl carrier protein malonyl acyl carrier protein C acyltransferase decarboxylating
   Malonyl acyl carrierprotein + Acetyl ACP → CO2 + Acetoacetyl ACP + ACP  (cytosol_0)
   Genes: (fig|742823.3.peg.280) and (fig|742823.3.peg.276)

360. 3R 3 Hydroxybutanoyl acyl carrier protein NADP oxidoreductase
   NADP + R 3 Hydroxybutanoyl acyl carrier protein ⇌ NADPH + Acetoacetyl ACP  (cytosol_0)
   Genes: ((fig|742823.3.peg.1371) or (fig|742823.3.peg.278)) or RefSeq.742823.3.ADMG01000008.CDS.17648.18409.rev

361. 15 methyl hexa decanoyl ACP acyl carrier protein transferase
   CoA + 2 H + 15 methyl hexa decanoyl ACP ⇌ fa11coa + ACP  (cytosol_0)
   Genes: (fig|742823.3.peg.279) or RefSeq.742823.3.ADMG01000008.CDS.18427.19356.rev

362. 14 methyl pentadecanoyl ACP acyl carrier protein transferase
   CoA + 2 H + 14 methyl pentadecanoyl ACP ⇌ fa6coa + ACP  (cytosol_0)
   Genes: (fig|742823.3.peg.279) or RefSeq.742823.3.ADMG01000008.CDS.18427.19356.rev

363. fatty acyl ACP synthase n C14 0ACP mitochondrial
   H2O + 2 NADP + CO2 + Myristoyl ACP + ACP → 2 NADPH + 2 H + Dodecanoyl ACP + Malonyl acyl carrierprotein  (cytosol_0)
   Genes: unknown gene

364. dodecanoyl acyl carrier protein malonyl acyl carrier protein C acyltransferase decarboxylating
   Dodecanoyl ACP + Malonyl acyl carrierprotein → CO2 + 3 oxotetradecanoyl acp + ACP  (cytosol_0)
   Genes: (fig|742823.3.peg.280) and (fig|742823.3.peg.276)

365. 3R 3 Hydroxytetradecanoyl acyl carrier protein NADP oxidoreductase
   NADP + HMA ⇌ NADPH + 3 oxotetradecanoyl acp  (cytosol_0)
   Genes: ((fig|742823.3.peg.1371) or (fig|742823.3.peg.278)) or RefSeq.742823.3.ADMG01000008.CDS.17648.18409.rev

366. 6 methyl octanoyl ACP malonyl acyl carrier protein C acyltransferase decarboxylating
   Malonyl acyl carrierprotein + 6 methyl octanoyl ACP → CO2 + ACP + 8 methyl 3 oxo decanoyl ACP  (cytosol_0)
   Genes: (fig|742823.3.peg.280) and (fig|742823.3.peg.276)

367. 8 methyl 3 oxo decanoyl ACP NADP oxidoreductase
   NADPH + H + 8 methyl 3 oxo decanoyl ACP ⇌ NADP + 8 methyl 3 hydroxy decanoyl ACP  (cytosol_0)
   Genes: (fig|742823.3.peg.1371) or (fig|742823.3.peg.278)

368. 8 methyl 3 hydroxy decanoyl ACP hydro lyase
   8 methyl 3 hydroxy decanoyl ACP → H2O + 8 methyl trans dec 2 enoyl ACP  (cytosol_0)
   Genes: unknown gene

369. 8 methyl trans dec 2 enoyl ACP NAD oxidoreductase A specific
   NADH + H + 8 methyl trans dec 2 enoyl ACP → NAD + 8 methyl decanoyl ACP  (cytosol_0)
   Genes: fig|742823.3.peg.1750

370. 8 methyl decanoyl ACP malonyl acyl carrier protein C acyltransferase decarboxylating
   Malonyl acyl carrierprotein + 8 methyl decanoyl ACP → CO2 + ACP + 10 methyl 3 oxo dodecanoyl ACP  (cytosol_0)
   Genes: (fig|742823.3.peg.280) and (fig|742823.3.peg.276)

371. 10 methyl 3 oxo dodecanoyl ACP NADP oxidoreductase
   NADPH + H + 10 methyl 3 oxo dodecanoyl ACP ⇌ NADP + 10 methyl 3 hydroxy dodecanoyl ACP  (cytosol_0)
   Genes: (fig|742823.3.peg.1371) or (fig|742823.3.peg.278)

372. 10 methyl 3 hydroxy dodecanoyl ACP hydro lyase
   10 methyl 3 hydroxy dodecanoyl ACP → H2O + 10 methyl trans dodec 2 enoyl ACP  (cytosol_0)
   Genes: unknown gene

373. 10 methyl trans dodec 2 enoyl ACP NAD oxidoreductase A specific
   NADH + H + 10 methyl trans dodec 2 enoyl ACP → NAD + 10 methyl dodecanoyl ACP  (cytosol_0)
   Genes: fig|742823.3.peg.1750

374. 10 methyl dodecanoyl ACP malonyl acyl carrier protein C acyltransferase decarboxylating
   Malonyl acyl carrierprotein + 10 methyl dodecanoyl ACP → CO2 + ACP + 12 methyl 3 oxo tetra decanoyl ACP  (cytosol_0)
   Genes: (fig|742823.3.peg.280) and (fig|742823.3.peg.276)

375. 12 methyl 3 oxo tetra decanoyl ACP NADP oxidoreductase
   NADPH + H + 12 methyl 3 oxo tetra decanoyl ACP ⇌ NADP + 12 methyl 3 hydroxy tetra decanoyl ACP  (cytosol_0)
   Genes: (fig|742823.3.peg.1371) or (fig|742823.3.peg.278)

376. 12 methyl 3 hydroxy tetra decanoyl ACP hydro lyase
   12 methyl 3 hydroxy tetra decanoyl ACP → H2O + 12 methyl trans tetra dec 2 enoyl ACP  (cytosol_0)
   Genes: unknown gene

377. 12 methyl trans tetra dec 2 enoyl ACP NAD oxidoreductase A specific
   NADH + H + 12 methyl trans tetra dec 2 enoyl ACP → NAD + 12 methyl tetra decanoyl ACP  (cytosol_0)
   Genes: fig|742823.3.peg.1750

378. 12 methyl tetra decanoyl ACP malonyl acyl carrier protein C acyltransferase decarboxylating
   Malonyl acyl carrierprotein + 12 methyl tetra decanoyl ACP → CO2 + ACP + 14 methyl 3 oxo hexa decanoyl ACP  (cytosol_0)
   Genes: (fig|742823.3.peg.280) and (fig|742823.3.peg.276)

379. 14 methyl 3 oxo hexa decanoyl ACP NADP oxidoreductase
   NADPH + H + 14 methyl 3 oxo hexa decanoyl ACP ⇌ NADP + 14 methyl 3 hydroxy hexa decanoyl ACP  (cytosol_0)
   Genes: (fig|742823.3.peg.1371) or (fig|742823.3.peg.278)

380. 14 methyl 3 hydroxy hexa decanoyl ACP hydro lyase
   14 methyl 3 hydroxy hexa decanoyl ACP → H2O + 14 methyl trans hexa dec 2 enoyl ACP  (cytosol_0)
   Genes: unknown gene

381. 14 methyl trans hexa dec 2 enoyl ACP NAD oxidoreductase A specific
   NADH + H + 14 methyl trans hexa dec 2 enoyl ACP → NAD + 14 methyl hexa decanoyl ACP  (cytosol_0)
   Genes: fig|742823.3.peg.1750

382. 13 methyl tetra decanoyl ACP malonyl acyl carrier protein C acyltransferase decarboxylating
   Malonyl acyl carrierprotein + 13 methyl tetra decanoyl ACP → CO2 + ACP + 15 methyl 3 oxo hexa decanoyl ACP  (cytosol_0)
   Genes: (fig|742823.3.peg.280) and (fig|742823.3.peg.276)

383. 15 methyl 3 oxo hexa decanoyl ACP NADP oxidoreductase
   NADPH + H + 15 methyl 3 oxo hexa decanoyl ACP ⇌ NADP + 15 methyl 3 hydroxy hexa decanoyl ACP  (cytosol_0)
   Genes: (fig|742823.3.peg.1371) or (fig|742823.3.peg.278)

384. 15 methyl 3 hydroxy hexa decanoyl ACP hydro lyase
   15 methyl 3 hydroxy hexa decanoyl ACP → H2O + 15 methyl trans hexa dec 2 enoyl ACP  (cytosol_0)
   Genes: unknown gene

385. 15 methyl trans hexa dec 2 enoyl ACP NAD oxidoreductase A specific
   NADH + H + 15 methyl trans hexa dec 2 enoyl ACP → NAD + 15 methyl hexa decanoyl ACP  (cytosol_0)
   Genes: fig|742823.3.peg.1750

386. 11 methyl dodecanoyl ACP malonyl acyl carrier protein C acyltransferase decarboxylating
   Malonyl acyl carrierprotein + 11 methyl dodecanoyl ACP → CO2 + ACP + 13 methyl 3 oxo tetra decanoyl ACP  (cytosol_0)
   Genes: (fig|742823.3.peg.280) and (fig|742823.3.peg.276)

387. 13 methyl 3 oxo tetra decanoyl ACP NADP oxidoreductase
   NADPH + H + 13 methyl 3 oxo tetra decanoyl ACP ⇌ NADP + 13 methyl 3 hydroxy tetra decanoyl ACP  (cytosol_0)
   Genes: (fig|742823.3.peg.1371) or (fig|742823.3.peg.278)

388. 13 methyl 3 hydroxy tetra decanoyl ACP hydro lyase
   13 methyl 3 hydroxy tetra decanoyl ACP → H2O + 13 methyl trans tetra dec 2 enoyl ACP  (cytosol_0)
   Genes: unknown gene

389. 13 methyl trans tetra dec 2 enoyl ACP NAD oxidoreductase A specific
   NADH + H + 13 methyl trans tetra dec 2 enoyl ACP → NAD + 13 methyl tetra decanoyl ACP  (cytosol_0)
   Genes: fig|742823.3.peg.1750

390. butyryl acyl carrier protein malonyl acyl carrier protein C acyltransferase decarboxylating
   Butyryl ACP + Malonyl acyl carrierprotein → CO2 + 3 Oxohexanoyl acp + ACP  (cytosol_0)
   Genes: (fig|742823.3.peg.280) and (fig|742823.3.peg.276)

391. 3R 3 Hydroxyhexanoyl acyl carrier protein NADP oxidoreductase
   NADP + D 3 Hydroxyhexanoyl acp ⇌ NADPH + 3 Oxohexanoyl acp  (cytosol_0)
   Genes: ((fig|742823.3.peg.1371) or (fig|742823.3.peg.278)) or RefSeq.742823.3.ADMG01000008.CDS.17648.18409.rev

392. hexanoyl acyl carrier protein malonyl acyl carrier protein C acyltransferase decarboxylating
   H + Hexanoyl ACP + Malonyl acyl carrierprotein → CO2 + 3 oxooctanoyl acp + ACP  (cytosol_0)
   Genes: (fig|742823.3.peg.280) and (fig|742823.3.peg.276)

393. 3R 3 Hydroxyoctanoyl acyl carrier protein NADP oxidoreductase
   NADP + R 3 Hydroxyoctanoyl acyl carrier protein ⇌ NADPH + H + 3 oxooctanoyl acp  (cytosol_0)
   Genes: ((fig|742823.3.peg.1371) or (fig|742823.3.peg.278)) or RefSeq.742823.3.ADMG01000008.CDS.17648.18409.rev

394. 4 methyl pentanoyl ACP malonyl acyl carrier protein C acyltransferase decarboxylating
   Malonyl acyl carrierprotein + 4 methyl pentanoyl ACP → CO2 + ACP + 6 methyl 3 oxo heptanoyl ACP  (cytosol_0)
   Genes: (fig|742823.3.peg.280) and (fig|742823.3.peg.276)

395. 6 methyl 3 oxo heptanoyl ACP NADP oxidoreductase
   NADPH + H + 6 methyl 3 oxo heptanoyl ACP ⇌ NADP + 6 methyl 3 hydroxy heptanoyl ACP  (cytosol_0)
   Genes: (fig|742823.3.peg.1371) or (fig|742823.3.peg.278)

396. 6 methyl heptanoyl ACP malonyl acyl carrier protein C acyltransferase decarboxylating
   Malonyl acyl carrierprotein + 6 methyl heptanoyl ACP → CO2 + ACP + 8 methyl 3 oxo nonanoyl ACP  (cytosol_0)
   Genes: (fig|742823.3.peg.280) and (fig|742823.3.peg.276)

397. 8 methyl 3 oxo nonanoyl ACP NADP oxidoreductase
   NADPH + H + 8 methyl 3 oxo nonanoyl ACP ⇌ NADP + 8 methyl 3 hydroxy nonanoyl ACP  (cytosol_0)
   Genes: (fig|742823.3.peg.1371) or (fig|742823.3.peg.278)

398. Decanoyl acyl carrier protein malonyl acyl carrier protein C acyltransferase decarboxylating
   Decanoyl ACP + Malonyl acyl carrierprotein → CO2 + 3 oxododecanoyl acp + ACP  (cytosol_0)
   Genes: (fig|742823.3.peg.280) and (fig|742823.3.peg.276)

399. 3R 3 Hydroxydodecanoyl acyl carrier protein NADP oxidoreductase
   NADP + D 3 Hydroxydodecanoyl acp ⇌ NADPH + 3 oxododecanoyl acp  (cytosol_0)
   Genes: ((fig|742823.3.peg.1371) or (fig|742823.3.peg.278)) or RefSeq.742823.3.ADMG01000008.CDS.17648.18409.rev

400. 9 methyl decanoyl ACP malonyl acyl carrier protein C acyltransferase decarboxylating
   Malonyl acyl carrierprotein + 9 methyl decanoyl ACP → CO2 + ACP + 11 methyl 3 oxo dodecanoyl ACP  (cytosol_0)
   Genes: (fig|742823.3.peg.280) and (fig|742823.3.peg.276)

401. 11 methyl 3 oxo dodecanoyl ACP NADP oxidoreductase
   NADPH + H + 11 methyl 3 oxo dodecanoyl ACP ⇌ NADP + 11 methyl 3 hydroxy dodecanoyl ACP  (cytosol_0)
   Genes: (fig|742823.3.peg.1371) or (fig|742823.3.peg.278)

402. 11 methyl 3 hydroxy dodecanoyl ACP hydro lyase
   11 methyl 3 hydroxy dodecanoyl ACP → H2O + 11 methyl trans dodec 2 enoyl ACP  (cytosol_0)
   Genes: unknown gene

403. 11 methyl trans dodec 2 enoyl ACP NAD oxidoreductase A specific
   NADH + H + 11 methyl trans dodec 2 enoyl ACP → NAD + 11 methyl dodecanoyl ACP  (cytosol_0)
   Genes: fig|742823.3.peg.1750

404. 12 methyl tridecanoyl ACP malonyl acyl carrier protein C acyltransferase decarboxylating
   Malonyl acyl carrierprotein + 12 methyl tridecanoyl ACP → CO2 + ACP + 14 methyl 3 oxo pentadecanoyl ACP  (cytosol_0)
   Genes: (fig|742823.3.peg.280) and (fig|742823.3.peg.276)

405. 14 methyl 3 oxo pentadecanoyl ACP NADP oxidoreductase
   NADPH + H + 14 methyl 3 oxo pentadecanoyl ACP ⇌ NADP + 14 methyl 3 hydroxy pentadecanoyl ACP  (cytosol_0)
   Genes: (fig|742823.3.peg.1371) or (fig|742823.3.peg.278)

406. 5 methyl hexanoyl ACP malonyl acyl carrier protein C acyltransferase decarboxylating
   Malonyl acyl carrierprotein + 5 methyl hexanoyl ACP → CO2 + ACP + 7 methyl 3 oxo octanoyl ACP  (cytosol_0)
   Genes: (fig|742823.3.peg.280) and (fig|742823.3.peg.276)

407. 7 methyl 3 oxo octanoyl ACP NADP oxidoreductase
   NADPH + H + 7 methyl 3 oxo octanoyl ACP ⇌ NADP + 7 methyl 3 hydroxy octanoyl ACP  (cytosol_0)
   Genes: (fig|742823.3.peg.1371) or (fig|742823.3.peg.278)

408. 7 methyl 3 hydroxy octanoyl ACP hydro lyase
   7 methyl 3 hydroxy octanoyl ACP → H2O + 7 methyl trans oct 2 enoyl ACP  (cytosol_0)
   Genes: unknown gene

409. 7 methyl trans oct 2 enoyl ACP NAD oxidoreductase A specific
   NADH + H + 7 methyl trans oct 2 enoyl ACP → NAD + 7 methyl octanoyl ACP  (cytosol_0)
   Genes: fig|742823.3.peg.1750

410. 4 methyl hexanoyl ACP malonyl acyl carrier protein C acyltransferase decarboxylating
   Malonyl acyl carrierprotein + 4 methyl hexanoyl ACP → CO2 + ACP + 6 methyl 3 oxo octanoyl ACP  (cytosol_0)
   Genes: (fig|742823.3.peg.280) and (fig|742823.3.peg.276)

411. 6 methyl 3 oxo octanoyl ACP NADP oxidoreductase
   NADPH + H + 6 methyl 3 oxo octanoyl ACP ⇌ NADP + 6 methyl 3 hydroxy octanoyl ACP  (cytosol_0)
   Genes: (fig|742823.3.peg.1371) or (fig|742823.3.peg.278)

412. 6 methyl 3 hydroxy octanoyl ACP hydro lyase
   6 methyl 3 hydroxy octanoyl ACP → H2O + 6 methyl trans oct 2 enoyl ACP  (cytosol_0)
   Genes: unknown gene

413. 6 methyl trans oct 2 enoyl ACP NAD oxidoreductase A specific
   NADH + H + 6 methyl trans oct 2 enoyl ACP → NAD + 6 methyl octanoyl ACP  (cytosol_0)
   Genes: fig|742823.3.peg.1750

414. 3 Oxooctodecanoyl ACP malonyl acyl carrier protein C acyltransferase decarboxylating
   hexadecanoyl acp + Malonyl acyl carrierprotein → CO2 + ACP + 3 Oxooctodecanoyl ACP  (cytosol_0)
   Genes: (fig|742823.3.peg.280) and (fig|742823.3.peg.276)

415. 3 Hydroxyoctodecanoyl ACP NADP oxidoreductase
   NADPH + H + 3 Oxooctodecanoyl ACP ⇌ NADP + 3 Hydroxyoctodecanoyl ACP  (cytosol_0)
   Genes: (fig|742823.3.peg.1371) or (fig|742823.3.peg.278)

416. Tetradecanoyl acyl carrier protein malonyl acyl carrier protein C acyltransferase decarboxylating
   Myristoyl ACP + Malonyl acyl carrierprotein → CO2 + 3 oxohexadecanoyl acp + ACP  (cytosol_0)
   Genes: (fig|742823.3.peg.280) and (fig|742823.3.peg.276)

417. 3R 3 Hydroxypalmitoyl acyl carrier protein NADP oxidoreductase
   NADP + R 3 hydroxypalmitoyl acyl carrierprotein ⇌ NADPH + 3 oxohexadecanoyl acp  (cytosol_0)
   Genes: ((fig|742823.3.peg.1371) or (fig|742823.3.peg.278)) or RefSeq.742823.3.ADMG01000008.CDS.17648.18409.rev

418. 8 methyl nonanoyl ACP malonyl acyl carrier protein C acyltransferase decarboxylating
   Malonyl acyl carrierprotein + 8 methyl nonanoyl ACP → CO2 + ACP + 10 methyl 3 oxo undecanoyl ACP  (cytosol_0)
   Genes: (fig|742823.3.peg.280) and (fig|742823.3.peg.276)

419. 10 methyl 3 oxo undecanoyl ACP NADP oxidoreductase
   NADPH + H + 10 methyl 3 oxo undecanoyl ACP ⇌ NADP + 10 methyl 3 hydroxy undecanoyl ACP  (cytosol_0)
   Genes: (fig|742823.3.peg.1371) or (fig|742823.3.peg.278)

420. Octanoyl acyl carrier protein malonyl acyl carrier protein C acyltransferase decarboxylating
   Octanoyl ACP + Malonyl acyl carrierprotein → CO2 + 3 oxodecanoyl acp + ACP  (cytosol_0)
   Genes: (fig|742823.3.peg.280) and (fig|742823.3.peg.276)

421. 3R 3 Hydroxydecanoyl acyl carrier protein NADP oxidoreductase
   NADP + R 3 Hydroxydecanoyl acyl carrier protein ⇌ NADPH + H + 3 oxodecanoyl acp  (cytosol_0)
   Genes: ((fig|742823.3.peg.1371) or (fig|742823.3.peg.278)) or RefSeq.742823.3.ADMG01000008.CDS.17648.18409.rev

422. 10 methyl undecanoyl ACP malonyl acyl carrier protein C acyltransferase decarboxylating
   Malonyl acyl carrierprotein + 10 methyl undecanoyl ACP → CO2 + ACP + 12 methyl 3 oxo tridecanoyl ACP  (cytosol_0)
   Genes: (fig|742823.3.peg.280) and (fig|742823.3.peg.276)

423. 12 methyl 3 oxo tridecanoyl ACP NADP oxidoreductase
   NADPH + H + 12 methyl 3 oxo tridecanoyl ACP ⇌ NADP + 12 methyl 3 hydroxy tridecanoyl ACP  (cytosol_0)
   Genes: (fig|742823.3.peg.1371) or (fig|742823.3.peg.278)

424. 9 methyl 3 oxo decanoyl ACP NADP oxidoreductase
   NADPH + H + 9 methyl 3 oxo decanoyl ACP ⇌ NADP + 9 methyl 3 hydroxy decanoyl ACP  (cytosol_0)
   Genes: (fig|742823.3.peg.1371) or (fig|742823.3.peg.278)

425. 9 methyl 3 hydroxy decanoyl ACP hydro lyase
   9 methyl 3 hydroxy decanoyl ACP → H2O + 9 methyl trans dec 2 enoyl ACP  (cytosol_0)
   Genes: unknown gene

426. 9 methyl trans dec 2 enoyl ACP NAD oxidoreductase A specific
   NADH + H + 9 methyl trans dec 2 enoyl ACP → NAD + 9 methyl decanoyl ACP  (cytosol_0)
   Genes: fig|742823.3.peg.1750

427. 4 methyl 3 oxo pentanoyl ACP NADP oxidoreductase
   NADPH + H + 4 methyl 3 oxo pentanoyl ACP ⇌ NADP + 4 methyl 3 hydroxy pentanoyl ACP  (cytosol_0)
   Genes: (fig|742823.3.peg.1371) or (fig|742823.3.peg.278)

428. 4 methyl 3 oxo hexanoyl ACP NADP oxidoreductase
   NADPH + H + 4 methyl 3 oxo hexanoyl ACP ⇌ NADP + 4 methyl 3 hydroxy hexanoyl ACP  (cytosol_0)
   Genes: (fig|742823.3.peg.1371) or (fig|742823.3.peg.278)

429. 4 methyl 3 hydroxy hexanoyl ACP hydro lyase
   4 methyl 3 hydroxy hexanoyl ACP → H2O + 4 methyl trans hex 2 enoyl ACP  (cytosol_0)
   Genes: unknown gene

430. 4 methyl trans hex 2 enoyl ACP NAD oxidoreductase A specific
   NADH + H + 4 methyl trans hex 2 enoyl ACP → NAD + 4 methyl hexanoyl ACP  (cytosol_0)
   Genes: fig|742823.3.peg.1750

431. 5 methyl 3 oxo hexanoyl ACP NADP oxidoreductase
   NADPH + H + 5 methyl 3 oxo hexanoyl ACP ⇌ NADP + 5 methyl 3 hydroxy hexanoyl ACP  (cytosol_0)
   Genes: (fig|742823.3.peg.1371) or (fig|742823.3.peg.278)

432. 5 methyl 3 hydroxy hexanoyl ACP hydro lyase
   5 methyl 3 hydroxy hexanoyl ACP → H2O + 5 methyl trans hex 2 enoyl ACP  (cytosol_0)
   Genes: unknown gene

433. 5 methyl trans hex 2 enoyl ACP NAD oxidoreductase A specific
   NADH + H + 5 methyl trans hex 2 enoyl ACP → NAD + 5 methyl hexanoyl ACP  (cytosol_0)
   Genes: fig|742823.3.peg.1750

434. Deamido NAD L glutamine amido ligase AMP forming
   H2O + ATP + L Glutamine + Deamido NAD → NAD + PPi + AMP + L Glutamate + 2 H  (cytosol_0)
   Genes: RefSeq_._742823_._3_._ADMG01000039_._CDS_._15795_._19724_._rev

435. 5 phosphoribosylamine diphosphate phospho alpha D ribosyltransferase glutamate amidating
   H2O + L Glutamine + PRPP → PPi + L Glutamate + H + 5 Phosphoribosylamine  (cytosol_0)
   Genes: ((fig|742823.3.peg.2180) or RefSeq.742823.3.ADMG01000006.CDS.3880.5382.rev or (fig|742823.3.peg.111)) or (fig|742823.3.peg.961)

436. UTP L glutamine amido ligase ADP forming
   H2O + ATP + L Glutamine + UTP → ADP + Phosphate + L Glutamate + CTP + 2 H  (cytosol_0)
   Genes: ((fig|742823.3.peg.1531) or RefSeq.742823.3.ADMG01000035.CDS.104355.106010.fwd) or (RefSeq.742823.3.ADMG01000035.CDS.101600.102925.fwd or (fig|742823.3.peg.1529))

437. isohexadecanoyl phosphatidate cytidylyltransferase
   CTP + 1 2 diisohexadecanoyl sn glycerol 3 phosphate ⇌ PPi + H + CDP 1 2 diisohexadecanoylglycerol  (cytosol_0)
   Genes: (fig|742823.3.peg.1099) or (fig|742823.3.peg.449)

438. isohexadecanoyl CDPdiacylglycerol serine O phosphatidyltransferase
   L Serine + CDP 1 2 diisohexadecanoylglycerol → CMP + 2 H + Diisohexadecanoylphosphatidylserine  (cytosol_0)
   Genes: fig|742823.3.peg.127

439. isohexadecanoyl phosphatidylserine decarboxylase
   2 H + Diisohexadecanoylphosphatidylserine ⇌ CO2 + Diisohexadecanoylphosphatidylethanolamine  (cytosol_0)
   Genes: fig|742823.3.peg.138

440. 2 Deoxyuridine 5 triphosphate oxydized thioredoxin 2 oxidoreductase
   CTP + trdrd → H2O + dCTP + trdox  (cytosol_0)
   Genes: (fig|742823.3.peg.63) or (fig|742823.3.peg.1081)

441. ATP dCDP phosphotransferase
   ATP + dCDP ⇌ ADP + dCTP  (cytosol_0)
   Genes: RefSeq.742823.3.ADMG01000010.CDS.12457.12882.fwd or (fig|742823.3.peg.330)

442. NADPH oxidized thioredoxin oxidoreductase
   NADPH + H + trdox ⇌ NADP + trdrd  (cytosol_0)
   Genes: (fig|742823.3.peg.483) or (fig|742823.3.peg.2364)

443. 2 Deoxyguanosine 5 triphosphate oxydized thioredoxin 2 oxidoreductase
   GTP + trdrd → H2O + dGTP + trdox  (cytosol_0)
   Genes: (fig|742823.3.peg.63) or (fig|742823.3.peg.1081)

444. ATP dGDP phosphotransferase
   ATP + dGDP ⇌ ADP + dGTP  (cytosol_0)
   Genes: RefSeq.742823.3.ADMG01000010.CDS.12457.12882.fwd or (fig|742823.3.peg.330)

445. 2 Deoxyadenosine 5 diphosphate oxidized thioredoxin 2 oxidoreductase
   ADP + trdrd → H2O + dADP + trdox  (cytosol_0)
   Genes: (fig|742823.3.peg.959) or (fig|742823.3.peg.960)

446. Guanylate kinase
   H + dATP + GMP ⇌ GDP + dADP  (cytosol_0)
   Genes: (fig|742823.3.peg.1778) or RefSeq.742823.3.ADMG01000037.CDS.172444.173091.rev

447. ATP dAMP phosphotransferase
   ATP + H + dAMP ⇌ ADP + dADP  (cytosol_0)
   Genes: (RefSeq.742823.3.ADMG01000035.CDS.24003.24656.rev or (fig|742823.3.peg.1464)) or RefSeq.742823.3.ADMG01000016.CDS.87219.88058.rev

448. ATP dADP phosphotransferase
   ATP + dADP ⇌ ADP + dATP  (cytosol_0)
   Genes: RefSeq.742823.3.ADMG01000010.CDS.12457.12882.fwd or (fig|742823.3.peg.330)

449. 2 Deoxyuridine 5 triphosphate oxydized thioredoxin 2 oxidoreductase
   UTP + trdrd → H2O + dUTP + trdox  (cytosol_0)
   Genes: (fig|742823.3.peg.63) or (fig|742823.3.peg.1081)

450. ATP dUDP phosphotransferase
   ATP + dUDP ⇌ ADP + dUTP  (cytosol_0)
   Genes: RefSeq.742823.3.ADMG01000010.CDS.12457.12882.fwd or (fig|742823.3.peg.330)

451. dUTP nucleotidohydrolase
   H2O + dUTP → PPi + 2 H + dUMP  (cytosol_0)
   Genes: ((fig|742823.3.peg.912) or (fig|742823.3.peg.1475) or RefSeq.742823.3.ADMG01000035.CDS.36742.37188.rev) or (fig|742823.3.peg.470)

452. ATP dUMP phosphotransferase
   ATP + H + dUMP ⇌ ADP + dUDP  (cytosol_0)
   Genes: RefSeq.742823.3.ADMG01000029.CDS.59050.59787.rev or ((fig|742823.3.peg.1778) or RefSeq.742823.3.ADMG01000037.CDS.172444.173091.rev)

453. 2 Deoxyuridine 5 monophosphate phosphohydrolase
   H2O + dUMP → Phosphate + Deoxyuridine  (cytosol_0)
   Genes: (fig|742823.3.peg.665) or (fig|742823.3.peg.325)

454. 2 Deoxyguanosine 5 diphosphate oxidized thioredoxin 2 oxidoreductase
   GDP + trdrd → H2O + dGDP + trdox  (cytosol_0)
   Genes: (fig|742823.3.peg.959) or (fig|742823.3.peg.960)

455. ATP dGMP phosphotransferase
   ATP + H + dGMP ⇌ ADP + dGDP  (cytosol_0)
   Genes: ((fig|742823.3.peg.1778) or RefSeq.742823.3.ADMG01000037.CDS.172444.173091.rev) or ((fig|742823.3.peg.1778) or RefSeq.742823.3.ADMG01000037.CDS.172444.173091.rev)

456. 2 Deoxycytidine diphosphate oxidized thioredoxin 2 oxidoreductase
   CDP + trdrd → H2O + dCDP + trdox  (cytosol_0)
   Genes: (fig|742823.3.peg.959) or (fig|742823.3.peg.960)

457. ATP dCMP phosphotransferase
   ATP + H + dCMP ⇌ ADP + dCDP  (cytosol_0)
   Genes: RefSeq.742823.3.ADMG01000058.CDS.42662.43333.fwd or (fig|742823.3.peg.2331)

458. hydrogen peroxide reductase thioredoxin
   H2O2 + trdrd → 2 H2O + trdox  (cytosol_0)
   Genes: (fig|742823.3.peg.965) or RefSeq.742823.3.ADMG01000058.CDS.55737.56060.rev or (fig|742823.3.peg.2343)

459. 2 Deoxyadenosine 5 triphosphate oxydized thioredoxin 2 oxidoreductase
   ATP + trdrd → H2O + dATP + trdox  (cytosol_0)
   Genes: (fig|742823.3.peg.63) or (fig|742823.3.peg.1081)

460. 2 Deoxyuridine 5 diphosphate oxidized thioredoxin 2 oxidoreductase
   UDP + trdrd → H2O + dUDP + trdox  (cytosol_0)
   Genes: (fig|742823.3.peg.959) or (fig|742823.3.peg.960)

461. CDP diacylglycerol synthetase n C14 1
   CTP + 1 2 ditetradec 7 enoyl sn glycerol 3 phosphate ⇌ PPi + H + CDP 1 2 ditetradec 7 enoylglycerol  (cytosol_0)
   Genes: (fig|742823.3.peg.1099) or (fig|742823.3.peg.449)

462. Phosphatidylserine syntase n C14 1
   L Serine + CDP 1 2 ditetradec 7 enoylglycerol → CMP + 2 H + phosphatidylserine ditetradec 7 enoyl  (cytosol_0)
   Genes: fig|742823.3.peg.127

463. Phosphatidylserine decarboxylase n C14 1
   2 H + phosphatidylserine ditetradec 7 enoyl ⇌ CO2 + phosphatidylethanolamine ditetradec 7 enoyl  (cytosol_0)
   Genes: fig|742823.3.peg.138

464. CTP ethanolamine phosphate cytidylyltransferase
   CTP + Ciliatine ⇌ PPi + H + CMPciliatine  (cytosol_0)
   Genes: fig|742823.3.peg.419

465. isotetradecanoyl phosphatidate cytidylyltransferase
   CTP + 1 2 diisotetradecanoyl sn glycerol 3 phosphate ⇌ PPi + H + CDP 1 2 diisotetradecanoylglycerol  (cytosol_0)
   Genes: (fig|742823.3.peg.1099) or (fig|742823.3.peg.449)

466. isotetradecanoyl CDPdiacylglycerol serine O phosphatidyltransferase
   L Serine + CDP 1 2 diisotetradecanoylglycerol → CMP + 2 H + Diisotetradecanoylphosphatidylserine  (cytosol_0)
   Genes: fig|742823.3.peg.127

467. isotetradecanoyl phosphatidylserine decarboxylase
   2 H + Diisotetradecanoylphosphatidylserine ⇌ CO2 + Diisotetradecanoylphosphatidylethanolamine  (cytosol_0)
   Genes: fig|742823.3.peg.138

468. CTP ethanolamine phosphate cytidylyltransferase
   CTP + Phosphoethanolamine ⇌ PPi + CDPethanolamine  (cytosol_0)
   Genes: fig|742823.3.peg.419

469. R07384
   CMP + 2 H + Plasmenylethanolamine ⇌ CDPethanolamine + 1 Alkenyl 2 acylglycerol  (cytosol_0)
   Genes: (fig|742823.3.peg.1662) or RefSeq.742823.3.ADMG01000037.CDS.42304.43458.fwd

470. CDPethanolamine 1 alkyl 2 acylglycerol ethanolaminephosphotransferase
   CDPethanolamine + 1 Alkyl 2 acylglycerol ⇌ CMP + 2 H + 1 Alkyl 2 acylglycerophosphoethanolamine  (cytosol_0)
   Genes: (fig|742823.3.peg.1662) or RefSeq.742823.3.ADMG01000037.CDS.42304.43458.fwd

471. CDP diacylglycerol synthetase n C12 0
   CTP + 1 2 didodecanoyl sn glycerol 3 phosphate ⇌ PPi + H + CDP 1 2 didodecanoylglycerol  (cytosol_0)
   Genes: (fig|742823.3.peg.1099) or (fig|742823.3.peg.449)

472. Phosphatidylserine syntase n C12 0
   L Serine + CDP 1 2 didodecanoylglycerol → CMP + 2 H + phosphatidylserine didodecanoyl  (cytosol_0)
   Genes: fig|742823.3.peg.127

473. Phosphatidylserine decarboxylase n C12 0
   2 H + phosphatidylserine didodecanoyl ⇌ CO2 + phosphatidylethanolamine didodecanoyl  (cytosol_0)
   Genes: fig|742823.3.peg.138

474. CDP diacylglycerol synthetase n C16 1
   CTP + 1 2 dihexadec 9 enoyl sn glycerol 3 phosphate ⇌ PPi + H + CDP 1 2 dihexadec 9 enoylglycerol  (cytosol_0)
   Genes: (fig|742823.3.peg.1099) or (fig|742823.3.peg.449)

475. Phosphatidylserine syntase n C16 1
   L Serine + CDP 1 2 dihexadec 9 enoylglycerol → CMP + 2 H + phosphatidylserine dihexadec 9 enoyl  (cytosol_0)
   Genes: fig|742823.3.peg.127

476. Phosphatidylserine decarboxylase n C16 1
   2 H + phosphatidylserine dihexadec 9 enoyl ⇌ CO2 + phosphatidylethanolamine dihexadec 9enoyl  (cytosol_0)
   Genes: fig|742823.3.peg.138

477. anteisopentadecanoyl phosphatidate cytidylyltransferase
   CTP + 1 2 dianteisopentadecanoyl sn glycerol 3 phosphate ⇌ PPi + H + CDP 1 2 dianteisopentadecanoylglycerol  (cytosol_0)
   Genes: (fig|742823.3.peg.1099) or (fig|742823.3.peg.449)

478. anteisopentadecanoyl CDPdiacylglycerol serine O phosphatidyltransferase
   L Serine + CDP 1 2 dianteisopentadecanoylglycerol → CMP + 2 H + Dianteisopentadecanoylphosphatidylserine  (cytosol_0)
   Genes: fig|742823.3.peg.127

479. anteisopentadecanoyl phosphatidylserine decarboxylase
   2 H + Dianteisopentadecanoylphosphatidylserine ⇌ CO2 + Dianteisopentadecanoylphosphatidylethanolamine  (cytosol_0)
   Genes: fig|742823.3.peg.138

480. UTP ammonia ligase ADP forming
   ATP + NH3 + UTP ⇌ ADP + Phosphate + CTP + 2 H  (cytosol_0)
   Genes: ((fig|742823.3.peg.1531) or RefSeq.742823.3.ADMG01000035.CDS.104355.106010.fwd) or (RefSeq.742823.3.ADMG01000035.CDS.101600.102925.fwd or (fig|742823.3.peg.1529))

481. CDP diacylglycerol synthetase n C18 1
   CTP + 1 2 dioctadec 11 enoyl sn glycerol 3 phosphate ⇌ PPi + H + CDP 1 2 dioctadec 11 enoylglycerol  (cytosol_0)
   Genes: (fig|742823.3.peg.1099) or (fig|742823.3.peg.449)

482. Phosphatidylserine syntase n C18 1
   L Serine + CDP 1 2 dioctadec 11 enoylglycerol → CMP + 2 H + phosphatidylserine dioctadec 11 enoyl  (cytosol_0)
   Genes: fig|742823.3.peg.127

483. Phosphatidylserine decarboxylase n C18 1
   2 H + phosphatidylserine dioctadec 11 enoyl ⇌ CO2 + phosphatidylethanolamine dioctadec 11 enoyl  (cytosol_0)
   Genes: fig|742823.3.peg.138

484. CDP diacylglycerol synthetase n C16 0
   CTP + 1 2 dihexadecanoyl sn glycerol 3 phosphate ⇌ PPi + H + CDP 1 2 dihexadecanoylglycerol  (cytosol_0)
   Genes: (fig|742823.3.peg.1099) or (fig|742823.3.peg.449)

485. Phosphatidylserine syntase n C16 0
   L Serine + CDP 1 2 dihexadecanoylglycerol → CMP + 2 H + phosphatidylserine dihexadecanoyl  (cytosol_0)
   Genes: fig|742823.3.peg.127

486. Phosphatidylserine decarboxylase n C16 0
   2 H + phosphatidylserine dihexadecanoyl ⇌ CO2 + phosphatidylethanolamine dihexadecanoyl  (cytosol_0)
   Genes: fig|742823.3.peg.138

487. isopentadecanoyl phosphatidate cytidylyltransferase
   CTP + 1 2 diisopentadecanoyl sn glycerol 3 phosphate ⇌ PPi + H + CDP 1 2 diisopentadecanoylglycerol  (cytosol_0)
   Genes: (fig|742823.3.peg.1099) or (fig|742823.3.peg.449)

488. isopentadecanoyl CDPdiacylglycerol serine O phosphatidyltransferase
   L Serine + CDP 1 2 diisopentadecanoylglycerol → CMP + 2 H + Diisopentadecanoylphosphatidylserine  (cytosol_0)
   Genes: fig|742823.3.peg.127

489. isopentadecanoyl phosphatidylserine decarboxylase
   2 H + Diisopentadecanoylphosphatidylserine ⇌ CO2 + Diisopentadecanoylphosphatidylethanolamine  (cytosol_0)
   Genes: fig|742823.3.peg.138

490. ATP CDP phosphotransferase
   ATP + CDP ⇌ ADP + CTP  (cytosol_0)
   Genes: RefSeq.742823.3.ADMG01000010.CDS.12457.12882.fwd or (fig|742823.3.peg.330)

491. CDP diacylglycerol synthetase n C14 0
   CTP + 1 2 ditetradecanoyl sn glycerol 3 phosphate ⇌ PPi + H + CDP 1 2 ditetradecanoylglycerol  (cytosol_0)
   Genes: (fig|742823.3.peg.1099) or (fig|742823.3.peg.449)

492. Phosphatidylserine syntase n C14 0
   L Serine + CDP 1 2 ditetradecanoylglycerol → CMP + 2 H + phosphatidylserine ditetradecanoyl  (cytosol_0)
   Genes: fig|742823.3.peg.127

493. Phosphatidylserine decarboxylase n C14 0
   2 H + phosphatidylserine ditetradecanoyl ⇌ CO2 + phosphatidylethanolamine ditetradecanoyl  (cytosol_0)
   Genes: fig|742823.3.peg.138

494. CTP 2 C Methyl D erythritol 4 phosphate cytidylyltransferase
   CTP + 2 C methyl D erythritol4 phosphate → PPi + 4 cytidine5 diphospho 2 C methyl D erythritol  (cytosol_0)
   Genes: unknown gene

495. ATP 4 Cytidine 5 diphospho 2 C methyl D erythritol 2 phosphotransferase
   ATP + 4 cytidine5 diphospho 2 C methyl D erythritol ⇌ ADP + H + 2 phospho 4 cytidine5 diphospho 2 C methyl D erythritol  (cytosol_0)
   Genes: fig|742823.3.peg.562

496. 2 Phospho 4 cytidine 5 diphospho 2 C methyl D erythritol CMP lyase cyclizing
   2 phospho 4 cytidine5 diphospho 2 C methyl D erythritol ⇌ CMP + 2 C methyl D erythritol2 4 cyclodiphosphate  (cytosol_0)
   Genes: RefSeq.742823.3.ADMG01000004.CDS.18789.19967.rev or (fig|742823.3.peg.89)